EMBL GEMs Exiguobacterium aurantiacum DSM 6208: Purine metabolism
Organism: Exiguobacterium aurantiacum DSM 6208
4 reactions and 3 genes.
The model file names no subsystems; reactions are grouped by the subsystem or pathway that their identifiers have in BiGG, VMH, KEGG or MetaCyc, so a group may be only a fragment of its pathway.

reaction | equation | compartment | EC | gene rule | PMID
AICART2 | 5-Amino-1-(5-Phospho-D-ribosyl)imidazole-4-carboxamide + ATP + Formate -> ADP + 5-Formamido-1-(5-phospho-D-ribosyl)imidazole-4-carboxamide + Phosphate | cytosol | 6.3.4.23 | - | -
Deoxyadenosine kinase | ATP + Deoxyadenosine -> ADP + DAMP + H+ | cytosol | 2.7.1.76 | WP_024372544.1 | -
Deoxyguanosine kinase | ATP + Deoxyguanosine -> ADP + DGMP + H+ | cytosol | 2.7.1.113, 2.7.1.145, 2.7.1.74 | WP_024372543.1 | -
Nucleoside diphosphate kinase  ATPIDP | ATP + IDP -> ADP + ITP | cytosol | 2.7.4.6 | WP_029335327.1 | -